Pathway: Biosynthesis of secondary metabolites - Cutibacterium acnes C1 (part 2 of 2)
KEGG pathway pacc01110
Organism: Cutibacterium acnes C1 (Prokaryotes > Bacteria > Actinomycetota > Cutibacterium)
Projected from a reference pathway through KEGG orthologs, so not all of it need apply to this organism.

Further reactions:
Pyruvate <=> Acetyl-CoA. 2 Reduced ferredoxin + Acetyl-CoA + CO2 + 2 H+ <=> 2 Oxidized ferredoxin + Pyruvate + CoA (R01196, EC 1.2.7.1, 1.2.7.11). Catalysed by 2-oxoglutarate/2-oxoacid ferredoxin oxidoreductase subunit alpha: PAC1_09725; 2-oxoglutarate/2-oxoacid ferredoxin oxidoreductase subunit beta: PAC1_09730; pyruvate-ferredoxin/flavodoxin oxidoreductase: PAC1_00860.
Dopamine <=> 3,4-Dihydroxyphenylacetaldehyde. Dopamine + H2O + Oxygen <=> 3,4-Dihydroxyphenylacetaldehyde + Ammonia + Hydrogen peroxide (R04300, EC 1.4.3.4). Catalysed by monoamine oxidase: PAC1_01340.
L-Tyrosine <=> 3-(4-Hydroxyphenyl)pyruvate. L-Tyrosine + 2-Oxoglutarate <=> 3-(4-Hydroxyphenyl)pyruvate + L-Glutamate (R00734, EC 2.6.1.9). Catalysed by histidinol-phosphate aminotransferase: PAC1_00165, PAC1_06030.
Isopentenyl diphosphate + Geranyl diphosphate <=> 2-cis,6-trans-Farnesyl diphosphate. Geranyl diphosphate + Isopentenyl diphosphate <=> 2-cis,6-trans-Farnesyl diphosphate + Diphosphate (R08528, EC 2.5.1.68). Catalysed by short-chain Z-isoprenyl diphosphate synthase: PAC1_02935.
Dimethylallyl diphosphate <=> tRNA containing 6-isopentenyladenosine. Dimethylallyl diphosphate + tRNA adenine <=> Diphosphate + tRNA containing 6-isopentenyladenosine (R01122, EC 2.5.1.75). Catalysed by tRNA dimethylallyltransferase: PAC1_05350.
Dimethylallyl diphosphate <=> 1-Hydroxy-2-methyl-2-butenyl 4-diphosphate. Dimethylallyl diphosphate + 2 Oxidized ferredoxin + H2O <=> 1-Hydroxy-2-methyl-2-butenyl 4-diphosphate + 2 Reduced ferredoxin + 2 H+ (R08210, EC 1.17.7.4). Catalysed by 4-hydroxy-3-methylbut-2-en-1-yl diphosphate reductase: ispH.
2-Oxoglutarate <=> Succinyl-CoA. 2 Reduced ferredoxin + Succinyl-CoA + CO2 + 2 H+ <=> 2 Oxidized ferredoxin + 2-Oxoglutarate + CoA (R01197, EC 1.2.7.11, 1.2.7.3). Catalysed by 2-oxoglutarate/2-oxoacid ferredoxin oxidoreductase subunit alpha: PAC1_09725; 2-oxoglutarate/2-oxoacid ferredoxin oxidoreductase subunit beta: PAC1_09730.
2-Oxoglutarate <=> Succinyl-CoA. 2-Oxoglutarate + CoA + NAD+ <=> Succinyl-CoA + CO2 + NADH + H+ (R08549, EC 1.2.1.105). Catalysed by dihydrolipoyl dehydrogenase: PAC1_06405; multifunctional 2-oxoglutarate metabolism enzyme: kgd (PAC1_06580).
L-Glutamate <=> 2-Oxoglutarate. 2 L-Glutamate + NADP+ <=> L-Glutamine + 2-Oxoglutarate + NADPH + H+ (R00114, EC 1.4.1.13). Catalysed by glutamate synthase (NADPH) large chain: PAC1_05935; glutamate synthase (NADPH) small chain: PAC1_05940.
L-Glutamate <=> L-Glutamyl 5-phosphate. ATP + L-Glutamate <=> ADP + L-Glutamyl 5-phosphate (R00239, EC 2.7.2.11). Catalysed by glutamate 5-kinase: PAC1_04455.
L-Glutamate <=> N-Acetyl-L-glutamate. Acetyl-CoA + L-Glutamate <=> CoA + N-Acetyl-L-glutamate (R00259, EC 2.3.1.1). Catalysed by glutamate N-acetyltransferase / amino-acid N-acetyltransferase: PAC1_07085.
N-Acetyl-L-glutamate <=> N-Acetyl-L-glutamate 5-phosphate. ATP + N-Acetyl-L-glutamate <=> ADP + N-Acetyl-L-glutamate 5-phosphate (R02649, EC 2.7.2.8). Catalysed by acetylglutamate kinase: PAC1_07080.
Uroporphyrinogen I <=> Coproporphyrinogen I. Uroporphyrinogen I <=> Coproporphyrinogen I + 4 CO2 (R04972, EC 4.1.1.37). Catalysed by uroporphyrinogen decarboxylase: PAC1_01585.
Coproporphyrinogen III <=> Coproporphyrin III. Coproporphyrinogen III + 3 Oxygen <=> Coproporphyrin III + 3 Hydrogen peroxide (R04178, EC 1.3.3.15). Catalysed by protoporphyrinogen/coproporphyrinogen III oxidase: PAC1_01580, PAC1_10605.
Protoporphyrin <=> Magnesium protoporphyrin. ATP + Protoporphyrin + Magnesium cation + H2O <=> ADP + Orthophosphate + Magnesium protoporphyrin + 2 H+ (R03877, EC 6.6.1.1). Catalysed by magnesium chelatase subunit D: PAC1_00520, PAC1_04240; magnesium chelatase subunit I: PAC1_00515, PAC1_04235.
Heme <=> Heme O. Heme + H2O + trans,trans-Farnesyl diphosphate <=> Heme O + Diphosphate (R07411, EC 2.5.1.141). Catalysed by heme o synthase: PAC1_08200.
Heme O <=> Heme A. Heme O + H2O + 2 Acceptor <=> Heme A + 2 Reduced acceptor (R07412, EC 1.17.99.9). Catalysed by heme a synthase: PAC1_03375, PAC1_08185.
3-Phospho-D-glycerate <=> 3-Phospho-D-glyceroyl phosphate. ATP + 3-Phospho-D-glycerate <=> ADP + 3-Phospho-D-glyceroyl phosphate (R01512, EC 2.7.2.3). Catalysed by phosphoglycerate kinase: pgk (PAC1_04375).
3-Phospho-D-glycerate <=> 3-Phosphonooxypyruvate. 3-Phospho-D-glycerate + NAD+ <=> 3-Phosphonooxypyruvate + NADH + H+ (R01513, EC 1.1.1.95). Catalysed by D-3-phosphoglycerate dehydrogenase / 2-oxoglutarate reductase: PAC1_06640.
L-Serine <=> Pyruvate. L-Serine <=> Pyruvate + Ammonia (R00220, EC 4.3.1.17). Catalysed by L-serine dehydratase: PAC1_02015.
L-Serine <=> O-Phospho-L-serine. O-Phospho-L-serine + H2O <=> L-Serine + Orthophosphate (R00582, EC 3.1.3.3). Catalysed by phosphoserine phosphatase: PAC1_10460.
O-Phospho-L-serine <=> 3-Phosphonooxypyruvate. O-Phospho-L-serine + 2-Oxoglutarate <=> 3-Phosphonooxypyruvate + L-Glutamate (R04173, EC 2.6.1.52). Catalysed by phosphoserine aminotransferase: PAC1_02480.
2-Oxo-5-methylthiopentanoic acid <=> Homomethionine. 2-Oxo-5-methylthiopentanoic acid + L-Amino acid <=> Homomethionine + 2-Oxo acid (R08622, EC 2.6.1.-). Catalysed by branched-chain amino acid aminotransferase: PAC1_07185.
D-Glycerate <=> 2-Phospho-D-glycerate. D-Glycerate + ATP <=> 2-Phospho-D-glycerate + ADP (R08572, EC 2.7.1.165). Catalysed by glycerate 2-kinase: PAC1_11720.
2-Phospho-D-glycerate <=> Phosphoenolpyruvate. 2-Phospho-D-glycerate <=> Phosphoenolpyruvate + H2O (R00658, EC 4.2.1.11). Catalysed by enolase 1/2/3: eno (PAC1_02825).
2-Phospho-D-glycerate <=> 3-Phospho-D-glycerate (R01518, EC 5.4.2.11). Catalysed by 2,3-bisphosphoglycerate-dependent phosphoglycerate mutase: PAC1_01865, PAC1_04340.
Ammonia <=> Carbamoyl phosphate. ATP + Ammonia + HCO3- <=> ADP + Carbamoyl phosphate + H2O (R00150, EC 2.7.2.2). Catalysed by carbamate kinase: PAC1_03035.
Ammonia <=> L-Glutamine. L-Glutamine + H2O <=> L-Glutamate + Ammonia (R00256, EC 3.5.1.2, 6.3.5.5). Catalysed by carbamoyl-phosphate synthase large subunit: carB; carbamoyl-phosphate synthase small subunit: PAC1_05250; phosphoribosylformylglycinamidine synthase subunit PurQ / glutaminase: PAC1_10150.
L-Proline <=> (S)-1-Pyrroline-5-carboxylate. L-Proline + NAD+ <=> (S)-1-Pyrroline-5-carboxylate + NADH + H+ (R01248, EC 1.5.1.2). Catalysed by pyrroline-5-carboxylate reductase: PAC1_01650.
L-Proline <=> (S)-1-Pyrroline-5-carboxylate. L-Proline + NADP+ <=> (S)-1-Pyrroline-5-carboxylate + NADPH + H+ (R01251, EC 1.5.1.2). Catalysed by pyrroline-5-carboxylate reductase: PAC1_01650.
L-Proline <=> (S)-1-Pyrroline-5-carboxylate. L-Proline + Quinone <=> (S)-1-Pyrroline-5-carboxylate + Hydroquinone (R01253, EC 1.5.5.2). Catalysed by proline dehydrogenase: PAC1_01635; RHH-type transcriptional regulator, proline utilization regulon repressor / proline dehydrogenase / delta 1-pyrroline-5-carboxylate dehydrogenase: PAC1_03230.
ATP + Glycerol <=> ADP + sn-Glycerol 3-phosphate (R00847, EC 2.7.1.30). Catalysed by glycerol kinase: PAC1_11745.
Links sn-Glycerol 3-phosphate and Glycerol. sn-Glycerol 3-phosphate + H2O <=> Glycerol + Orthophosphate (R00841, EC 3.1.3.21). Catalysed by glycerol-1-phosphatase: PAC1_07355.
Phosphatidate <=> CDP-diacylglycerol. CTP + Phosphatidate <=> Diphosphate + CDP-diacylglycerol (R01799, EC 2.7.7.41). Catalysed by phosphatidate cytidylyltransferase: PAC1_07985.
Phosphatidate <=> 1-Acyl-sn-glycerol 3-phosphate. Phosphatidate + CoA <=> 1-Acyl-sn-glycerol 3-phosphate + Acyl-CoA (R02241, EC 2.3.1.51). Catalysed by 1-acyl-sn-glycerol-3-phosphate acyltransferase: PAC1_03765, PAC1_07145, PAC1_11415.
ADP <=> ATP. ATP + NDP <=> ADP + Nucleoside triphosphate (R00331, EC 2.7.4.6). Catalysed by nucleoside-diphosphate kinase: ndk (PAC1_04405).
L-Glutamate 5-semialdehyde <=> L-Glutamyl 5-phosphate. L-Glutamate 5-semialdehyde + Orthophosphate + NADP+ <=> L-Glutamyl 5-phosphate + NADPH + H+ (R03313, EC 1.2.1.41). Catalysed by glutamate-5-semialdehyde dehydrogenase: PAC1_04460.
N-Acetyl-L-glutamate 5-semialdehyde <=> N-Acetyl-L-glutamate 5-phosphate. N-Acetyl-L-glutamate 5-semialdehyde + Orthophosphate + NADP+ <=> N-Acetyl-L-glutamate 5-phosphate + NADPH + H+ (R03443, EC 1.2.1.38). Catalysed by N-acetyl-gamma-glutamyl-phosphate reductase: PAC1_07090.
sn-Glycerol 3-phosphate <=> Glycerone phosphate. sn-Glycerol 3-phosphate + NAD+ <=> Glycerone phosphate + NADH + H+ (R00842, EC 1.1.1.94). Catalysed by glycerol-3-phosphate dehydrogenase (NAD(P)+): PAC1_11800.
sn-Glycerol 3-phosphate <=> Glycerone phosphate. sn-Glycerol 3-phosphate + NADP+ <=> Glycerone phosphate + NADPH + H+ (R00844, EC 1.1.1.94). Catalysed by glycerol-3-phosphate dehydrogenase (NAD(P)+): PAC1_11800.
sn-Glycerol 3-phosphate <=> Glycerone phosphate. sn-Glycerol 3-phosphate + FAD <=> Glycerone phosphate + FADH2 (R00848, EC 1.1.5.3). Catalysed by glycerol-3-phosphate dehydrogenase: PAC1_11475; glycerol-3-phosphate dehydrogenase subunit B: PAC1_11470; glycerol-3-phosphate dehydrogenase subunit C: glpC (PAC1_11465).
D-Ribulose 5-phosphate <=> D-Xylulose 5-phosphate (R01529, EC 5.1.3.1). Catalysed by ribulose-phosphate 3-epimerase: PAC1_06265.
2-Polyprenyl-6-methoxy-1,4-benzoquinone <=> 2-Polyprenyl-3-methyl-6-methoxy-1,4-benzoquinone. 2-Polyprenyl-6-methoxy-1,4-benzoquinone + S-Adenosyl-L-methionine <=> 2-Polyprenyl-3-methyl-6-methoxy-1,4-benzoquinone + S-Adenosyl-L-homocysteine (R08774). Catalysed by demethylmenaquinone methyltransferase / 2-methoxy-6-polyprenyl-1,4-benzoquinol methylase: ubiE.
D-Fructose 6-phosphate <=> D-Fructose 1,6-bisphosphate. ATP + D-Fructose 6-phosphate <=> ADP + D-Fructose 1,6-bisphosphate (R00756, EC 2.7.1.11). Catalysed by 6-phosphofructokinase 1: PAC1_11555; 6-phosphofructokinase 2: PAC1_00775; ATP-dependent phosphofructokinase / diphosphate-dependent phosphofructokinase: PAC1_00465.
D-Fructose 1,6-bisphosphate <=> Glycerone phosphate + D-Glyceraldehyde 3-phosphate (R01068, EC 4.1.2.13). Catalysed by fructose-bisphosphate aldolase, class I: PAC1_10325; fructose-bisphosphate aldolase, class II: PAC1_10265.
D-Glyceraldehyde 3-phosphate <=> Glycerone phosphate (R01015, EC 5.3.1.1). Catalysed by triosephosphate isomerase (TIM): tpiA (PAC1_04380).
D-Glyceraldehyde 3-phosphate <=> 3-Phospho-D-glyceroyl phosphate. D-Glyceraldehyde 3-phosphate + Orthophosphate + NAD+ <=> 3-Phospho-D-glyceroyl phosphate + NADH + H+ (R01061, EC 1.2.1.12). Catalysed by glyceraldehyde 3-phosphate dehydrogenase (phosphorylating): PAC1_04370.
D-Glyceraldehyde 3-phosphate + D-Fructose 6-phosphate <=> D-Erythrose 4-phosphate + D-Xylulose 5-phosphate. D-Fructose 6-phosphate + D-Glyceraldehyde 3-phosphate <=> D-Erythrose 4-phosphate + D-Xylulose 5-phosphate (R01067, EC 2.2.1.1). Catalysed by transketolase: PAC1_11830.
D-Glyceraldehyde 3-phosphate + Sedoheptulose 7-phosphate <=> D-Xylulose 5-phosphate + D-Ribose 5-phosphate. Sedoheptulose 7-phosphate + D-Glyceraldehyde 3-phosphate <=> D-Ribose 5-phosphate + D-Xylulose 5-phosphate (R01641, EC 2.2.1.1). Catalysed by transketolase: PAC1_11830.
D-Ribose 5-phosphate <=> 5-Phospho-alpha-D-ribose 1-diphosphate. ATP + D-Ribose 5-phosphate <=> AMP + 5-Phospho-alpha-D-ribose 1-diphosphate (R01049, EC 2.7.6.1). Catalysed by ribose-phosphate pyrophosphokinase: PAC1_02750.
D-Ribose 5-phosphate <=> D-Ribulose 5-phosphate (R01056, EC 5.3.1.6). Catalysed by ribose 5-phosphate isomerase B: PAC1_08355, PAC1_11860.
D-Glyceraldehyde 3-phosphate + Sedoheptulose 7-phosphate <=> D-Erythrose 4-phosphate + D-Fructose 6-phosphate. Sedoheptulose 7-phosphate + D-Glyceraldehyde 3-phosphate <=> D-Erythrose 4-phosphate + D-Fructose 6-phosphate (R08575, EC 2.2.1.2). Catalysed by transaldolase: PAC1_02315.
D-Fructose 6-phosphate <=> D-Fructose 1,6-bisphosphate. Diphosphate + D-Fructose 6-phosphate <=> Orthophosphate + D-Fructose 1,6-bisphosphate (R00764, EC 2.7.1.90). Catalysed by diphosphate-dependent phosphofructokinase: PAC1_05705; ATP-dependent phosphofructokinase / diphosphate-dependent phosphofructokinase: PAC1_00465.
L-2-Aminoadipate <=> 2-Oxoadipate. L-2-Aminoadipate + 2-Oxoglutarate <=> 2-Oxoadipate + L-Glutamate (R01939, EC 2.6.1.39). Catalysed by 2-aminoadipate transaminase: PAC1_11935.
2-Oxoadipate <=> Glutaryl-CoA. 2-Oxoadipate + CoA + NAD+ <=> Glutaryl-CoA + CO2 + NADH + H+ (R01933, EC 1.2.1.-). Catalysed by dihydrolipoyl dehydrogenase: PAC1_06405.
Deacetylcephalosporin C <=> Cephalosporin C. Cephalosporin C + H2O <=> Deacetylcephalosporin C + Acetate (R03062, EC 3.1.1.41). Catalysed by cephalosporin-C deacetylase: PAC1_01355.
Indole <=> L-Tryptophan. L-Serine + Indole <=> L-Tryptophan + H2O (R00674, EC 4.2.1.20). Catalysed by tryptophan synthase alpha chain: PAC1_05925; tryptophan synthase beta chain: PAC1_05920.
L-Arginine <=> L-Citrulline. L-Arginine + H2O <=> L-Citrulline + Ammonia (R00552, EC 3.5.3.6). Catalysed by arginine deiminase: PAC1_03025.
Propanoyl-CoA <=> (S)-Methylmalonyl-CoA. ATP + Propanoyl-CoA + HCO3- <=> ADP + Orthophosphate + (S)-Methylmalonyl-CoA (R01859, EC 6.4.1.3). Catalysed by acetyl-CoA/propionyl-CoA/long-chain acyl-CoA carboxylase, biotin carboxylase, biotin carboxyl carrier protein: PAC1_08845; propionyl-CoA/long-chain acyl-CoA carboxylase carboxyl transferase subunit: PAC1_08780.
Prephenate <=> 3-(4-Hydroxyphenyl)pyruvate. Prephenate + NAD+ <=> 3-(4-Hydroxyphenyl)pyruvate + CO2 + NADH + H+ (R01728, EC 1.3.1.12). Catalysed by prephenate dehydrogenase: PAC1_06310.
Isocitrate <=> Oxalosuccinate. Isocitrate + NADP+ <=> Oxalosuccinate + NADPH + H+ (R01899, EC 1.1.1.42). Catalysed by isocitrate dehydrogenase: PAC1_08940.
Oxalosuccinate <=> 2-Oxoglutarate. Oxalosuccinate <=> 2-Oxoglutarate + CO2 (R00268, EC 1.1.1.42). Catalysed by isocitrate dehydrogenase: PAC1_08940.
(S)-Malate <=> Fumarate. (S)-Malate <=> Fumarate + H2O (R01082, EC 4.2.1.2). Catalysed by fumarate hydratase, class II: fumC (PAC1_11685).
D-Glucose 1-phosphate <=> alpha-D-Glucose 6-phosphate (R00959, EC 5.4.2.2). Catalysed by phosphoglucomutase: PAC1_05790.
alpha-D-Glucose 6-phosphate <=> beta-D-Glucose 6-phosphate (R02739, EC 5.1.3.15, 5.3.1.9). Catalysed by glucose-6-phosphate 1-epimerase: PAC1_10465; glucose-6-phosphate isomerase: pgi (PAC1_10845).
beta-D-Glucose 6-phosphate <=> D-Glucono-1,5-lactone 6-phosphate. beta-D-Glucose 6-phosphate + NADP+ <=> D-Glucono-1,5-lactone 6-phosphate + NADPH + H+ (R02736, EC 1.1.1.363, 1.1.1.49). Catalysed by glucose-6-phosphate 1-dehydrogenase: PAC1_08205.
D-Glucono-1,5-lactone 6-phosphate <=> 6-Phospho-D-gluconate. D-Glucono-1,5-lactone 6-phosphate + H2O <=> 6-Phospho-D-gluconate (R02035, EC 3.1.1.31). Catalysed by 6-phosphogluconolactonase: PAC1_08215; 6-phosphogluconolactonase: PAC1_08020.
6-Phospho-D-gluconate <=> D-Ribulose 5-phosphate. 6-Phospho-D-gluconate + NADP+ <=> D-Ribulose 5-phosphate + CO2 + NADPH + H+ (R01528, EC 1.1.1.44). Catalysed by 6-phosphogluconate dehydrogenase: PAC1_08385.
6-Phospho-D-gluconate <=> D-Ribulose 5-phosphate. 6-Phospho-D-gluconate + NAD+ <=> D-Ribulose 5-phosphate + CO2 + NADH + H+ (R10221, EC 1.1.1.343). Catalysed by 6-phosphogluconate dehydrogenase: PAC1_08385.
beta-D-Glucose 6-phosphate <=> D-Glucono-1,5-lactone 6-phosphate. beta-D-Glucose 6-phosphate + NAD+ <=> D-Glucono-1,5-lactone 6-phosphate + NADH + H+ (R10907, EC 1.1.1.363). Catalysed by glucose-6-phosphate 1-dehydrogenase: PAC1_08205.
alpha-D-Glucose 6-phosphate <=> beta-D-Fructose 6-phosphate (R02740, EC 5.3.1.9). Catalysed by glucose-6-phosphate isomerase: pgi.
alpha-D-Glucose 6-phosphate <=> D-Fructose 6-phosphate (R13199, EC 5.3.1.9). Catalysed by glucose-6-phosphate isomerase: pgi.
D-Glucose 1-phosphate <=> D-Glucose 6-phosphate (R08639, EC 5.4.2.2). Catalysed by phosphoglucomutase: PAC1_05790.
D-Glucose 6-phosphate <=> D-Glucose. ATP + D-Glucose <=> ADP + D-Glucose 6-phosphate (R00299, EC 2.7.1.2). Catalysed by glucokinase: PAC1_03755.
D-Glucose 6-phosphate <=> D-Fructose 6-phosphate (R00771, EC 5.3.1.9). Catalysed by glucose-6-phosphate isomerase: pgi.
myo-Inositol <=> 2,4,6/3,5-Pentahydroxycyclohexanone. myo-Inositol + NAD+ <=> 2,4,6/3,5-Pentahydroxycyclohexanone + NADH + H+ (R01183, EC 1.1.1.18). Catalysed by myo-inositol 2-dehydrogenase / D-chiro-inositol 1-dehydrogenase: PAC1_02410.
Starch <=> D-Glucose 1-phosphate. Starch + Orthophosphate <=> Amylose + D-Glucose 1-phosphate (R02111, EC 2.4.1.1). Catalysed by glycogen phosphorylase: PAC1_00400; 4-alpha-glucanotransferase: PAC1_08660.
Starch <=> Maltose + Dextrin. Starch <=> Dextrin + Maltose (R02112, EC 3.2.1.1, 3.2.1.133). Catalysed by cyclomaltodextrinase / maltogenic alpha-amylase / neopullulanase: PAC1_03070; maltose alpha-D-glucosyltransferase / alpha-amylase: PAC1_05830.
Maltodextrin <=> Maltose. Maltodextrin + H2O <=> Maltose (R11262, EC 3.2.1.1, 3.2.1.133). Catalysed by cyclomaltodextrinase / maltogenic alpha-amylase / neopullulanase: PAC1_03070; maltose alpha-D-glucosyltransferase / alpha-amylase: PAC1_05830.
alpha,alpha-Trehalose <=> D-Glucose. alpha,alpha-Trehalose + Orthophosphate <=> D-Glucose + beta-D-Glucose 1-phosphate (R02727, EC 2.4.1.64). Catalysed by alpha,alpha-trehalose phosphorylase: PAC1_05805.
Succinate <=> Succinyl-CoA. ATP + Succinate + CoA <=> ADP + Orthophosphate + Succinyl-CoA (R00405, EC 6.2.1.5). Catalysed by succinyl-CoA synthetase alpha subunit: PAC1_09020; succinyl-CoA synthetase beta subunit: sucC (PAC1_09025).
Succinate <=> Fumarate. Quinone + Succinate <=> Hydroquinone + Fumarate (R02164, EC 1.3.5.1). Catalysed by succinate dehydrogenase flavoprotein subunit: sdhA (PAC1_05015), sdhA (PAC1_07535); succinate dehydrogenase iron-sulfur subunit: PAC1_05020, PAC1_07530; succinate dehydrogenase cytochrome b subunit: PAC1_05010, PAC1_07540.
Succinate <=> Succinyl-CoA. Succinyl-CoA + Acetate <=> Acetyl-CoA + Succinate (R10343, EC 2.8.3.18). Catalysed by succinyl-CoA:acetate CoA-transferase: PAC1_10470.
Fe-coproporphyrin III <=> Coproporphyrin III. Fe-coproporphyrin III + 2 H+ <=> Coproporphyrin III + Fe2+ (R11329, EC 4.99.1.9). Catalysed by protoporphyrin/coproporphyrin ferrochelatase: PAC1_01595.
Aminofructose 6-phosphate <=> Iminoerythrose 4-phosphate. Aminofructose 6-phosphate + D-Ribose 5-phosphate <=> Iminoerythrose 4-phosphate + Sedoheptulose 7-phosphate (R06590, EC 2.2.1.1). Catalysed by transketolase: PAC1_11830.
AMP <=> ADP. ATP + AMP <=> 2 ADP (R00127, EC 2.7.4.3). Catalysed by adenylate kinase: PAC1_09400.
IMP <=> 1-(5'-Phosphoribosyl)-5-formamido-4-imidazolecarboxamide. IMP + H2O <=> 1-(5'-Phosphoribosyl)-5-formamido-4-imidazolecarboxamide (R01127, EC 3.5.4.10). Catalysed by phosphoribosylaminoimidazolecarboxamide formyltransferase / IMP cyclohydrolase: purH (PAC1_08985).
IMP <=> Xanthosine 5'-phosphate. IMP + NAD+ + H2O <=> Xanthosine 5'-phosphate + NADH + H+ (R01130, EC 1.1.1.205). Catalysed by IMP dehydrogenase: PAC1_09085, PAC1_09090.
Xanthosine 5'-phosphate <=> Xanthine. Xanthosine 5'-phosphate + Diphosphate <=> Xanthine + 5-Phospho-alpha-D-ribose 1-diphosphate (R02142, EC 2.4.2.8). Catalysed by hypoxanthine phosphoribosyltransferase: PAC1_01380.
Xanthosine 5'-phosphate <=> Xanthosine. Xanthosine 5'-phosphate + H2O <=> Xanthosine + Orthophosphate (R02719, EC 3.1.3.5). Catalysed by 5'-nucleotidase: PAC1_10615; 5'-nucleotidase: PAC1_09995.
Xanthosine <=> Xanthine. Xanthosine + H2O <=> Xanthine + D-Ribose (R02143, EC 3.2.2.1). Catalysed by purine nucleosidase: PAC1_10510.
Xanthosine <=> Xanthine. Xanthosine + Orthophosphate <=> Xanthine + alpha-D-Ribose 1-phosphate (R02297, EC 2.4.2.1). Catalysed by purine-nucleoside phosphorylase: PAC1_08860.
L-Asparagine <=> L-Aspartate. L-Asparagine + H2O <=> L-Aspartate + Ammonia (R00485, EC 3.5.1.1). Catalysed by L-asparaginase: PAC1_01880; L-asparaginase / beta-aspartyl-peptidase: PAC1_10730, PAC1_10735.
(S)-Lactate <=> Pyruvate. (S)-Lactate + NAD+ <=> Pyruvate + NADH + H+ (R00703, EC 1.1.1.27). Catalysed by L-lactate dehydrogenase: PAC1_00065, PAC1_04695, PAC1_09985.
Ethanol <=> Acetaldehyde. Ethanol + NADP+ <=> Acetaldehyde + NADPH + H+ (R00746, EC 1.1.1.2). Catalysed by alcohol dehydrogenase (NADP+): PAC1_05615.
Ethanol <=> Acetaldehyde. Ethanol + NAD+ <=> Acetaldehyde + NADH + H+ (R00754, EC 1.1.1.1). Catalysed by alcohol dehydrogenase, propanol-preferring: PAC1_02795.
5-Phosphoribosylamine <=> 5-Phospho-alpha-D-ribose 1-diphosphate. 5-Phosphoribosylamine + Diphosphate + L-Glutamate <=> L-Glutamine + 5-Phospho-alpha-D-ribose 1-diphosphate + H2O (R01072, EC 2.4.2.14). Catalysed by amidophosphoribosyltransferase: PAC1_10070.
L-Leucine <=> 4-Methyl-2-oxopentanoate. L-Leucine + 2-Oxoglutarate <=> 4-Methyl-2-oxopentanoate + L-Glutamate (R01090, EC 2.6.1.42). Catalysed by branched-chain amino acid aminotransferase: PAC1_07185.
alpha-D-Glucose <=> beta-D-Glucose (R01602, EC 5.1.3.3). Catalysed by aldose 1-epimerase: PAC1_05330.
beta-D-Glucose <=> beta-D-Glucose 6-phosphate. ATP + beta-D-Glucose <=> ADP + beta-D-Glucose 6-phosphate (R01600, EC 2.7.1.2). Catalysed by glucokinase: PAC1_03755.
beta-D-Glucose <=> beta-D-Glucose 6-phosphate. Polyphosphate + beta-D-Glucose <=> Polyphosphate + beta-D-Glucose 6-phosphate (R02187, EC 2.7.1.63). Catalysed by polyphosphate glucokinase: PAC1_10795.
Apo-[acyl-carrier protein] <=> Acyl-carrier protein. CoA + Apo-[acyl-carrier protein] <=> Adenosine 3',5'-bisphosphate + Acyl-carrier protein (R01625, EC 2.7.8.7). Catalysed by holo-[acyl-carrier protein] synthase: acpS (PAC1_09210).
alpha-D-Glucose <=> alpha-D-Glucose 6-phosphate. ATP + alpha-D-Glucose <=> ADP + alpha-D-Glucose 6-phosphate (R01786, EC 2.7.1.2). Catalysed by glucokinase: PAC1_03755.
alpha-D-Glucose <=> alpha-D-Glucose 6-phosphate. Polyphosphate + alpha-D-Glucose <=> Polyphosphate + alpha-D-Glucose 6-phosphate (R02189, EC 2.7.1.63). Catalysed by polyphosphate glucokinase: PAC1_10795.
N-Acetylornithine <=> N-Acetyl-L-glutamate 5-semialdehyde. N-Acetylornithine + 2-Oxoglutarate <=> N-Acetyl-L-glutamate 5-semialdehyde + L-Glutamate (R02283, EC 2.6.1.11). Catalysed by acetylornithine/N-succinyldiaminopimelate aminotransferase: PAC1_07075.
Bilirubin beta-diglucuronide <=> D-Urobilinogen. Bilirubin beta-diglucuronide + 2 H2O + 3 Reduced acceptor <=> D-Urobilinogen + 2 D-Glucuronate + 3 Acceptor (R04979, EC 3.2.1.31). Catalysed by beta-glucuronidase: PAC1_11920.
Links (S)-2-Methylbutanoyl-CoA and CoA. (S)-2-Methylbutanoyl-CoA + Enzyme N6-(dihydrolipoyl)lysine <=> CoA + [Dihydrolipoyllysine-residue (2-methylpropanoyl)transferase] S-(2-methylbutanoyl)dihydrolipoyllysine (R03174, EC 2.3.1.168). Catalysed by 2-oxoisovalerate dehydrogenase E2 component (dihydrolipoyl transacylase): PAC1_10590.
5-Phosphoribosylamine <=> 5'-Phosphoribosylglycinamide. ATP + 5-Phosphoribosylamine + Glycine <=> ADP + Orthophosphate + 5'-Phosphoribosylglycinamide (R04144, EC 6.3.4.13). Catalysed by phosphoribosylamine---glycine ligase: PAC1_10180.
5'-Phosphoribosylglycinamide <=> 5'-Phosphoribosyl-N-formylglycinamide. 10-Formyltetrahydrofolate + 5'-Phosphoribosylglycinamide <=> Tetrahydrofolate + 5'-Phosphoribosyl-N-formylglycinamide (R04325, EC 2.1.2.2). Catalysed by phosphoribosylglycinamide formyltransferase 1: purN (PAC1_08990).
5'-Phosphoribosyl-N-formylglycinamide <=> 2-(Formamido)-N1-(5'-phosphoribosyl)acetamidine. ATP + 5'-Phosphoribosyl-N-formylglycinamide + L-Glutamine + H2O <=> ADP + Orthophosphate + 2-(Formamido)-N1-(5'-phosphoribosyl)acetamidine + L-Glutamate (R04463, EC 6.3.5.3). Catalysed by phosphoribosylformylglycinamidine synthase subunit PurS: PAC1_10155; phosphoribosylformylglycinamidine synthase subunit PurQ / glutaminase: PAC1_10150; phosphoribosylformylglycinamidine synthase subunit PurL: PAC1_10105.
2-(Formamido)-N1-(5'-phosphoribosyl)acetamidine <=> Aminoimidazole ribotide. ATP + 2-(Formamido)-N1-(5'-phosphoribosyl)acetamidine <=> ADP + Orthophosphate + Aminoimidazole ribotide (R04208, EC 6.3.3.1). Catalysed by phosphoribosylformylglycinamidine cyclo-ligase: PAC1_10065.
Aminoimidazole ribotide <=> 5-Carboxyamino-1-(5-phospho-D-ribosyl)imidazole. ATP + Aminoimidazole ribotide + HCO3- <=> ADP + Orthophosphate + 5-Carboxyamino-1-(5-phospho-D-ribosyl)imidazole (R07404, EC 6.3.4.18). Catalysed by 5-(carboxyamino)imidazole ribonucleotide synthase: PAC1_08755.
5-Carboxyamino-1-(5-phospho-D-ribosyl)imidazole <=> 1-(5-Phospho-D-ribosyl)-5-amino-4-imidazolecarboxylate (R07405, EC 5.4.99.18). Catalysed by 5-(carboxyamino)imidazole ribonucleotide mutase: PAC1_08750.
1-(5-Phospho-D-ribosyl)-5-amino-4-imidazolecarboxylate <=> 1-(5'-Phosphoribosyl)-5-amino-4-(N-succinocarboxamide)-imidazole. ATP + 1-(5-Phospho-D-ribosyl)-5-amino-4-imidazolecarboxylate + L-Aspartate <=> ADP + Orthophosphate + 1-(5'-Phosphoribosyl)-5-amino-4-(N-succinocarboxamide)-imidazole (R04591, EC 6.3.2.6). Catalysed by phosphoribosylaminoimidazole-succinocarboxamide synthase: PAC1_10155.
1-(5'-Phosphoribosyl)-5-amino-4-(N-succinocarboxamide)-imidazole <=> 1-(5'-Phosphoribosyl)-5-amino-4-imidazolecarboxamide. 1-(5'-Phosphoribosyl)-5-amino-4-(N-succinocarboxamide)-imidazole <=> Fumarate + 1-(5'-Phosphoribosyl)-5-amino-4-imidazolecarboxamide (R04559, EC 4.3.2.2). Catalysed by adenylosuccinate lyase: PAC1_10175.
1-(5'-Phosphoribosyl)-5-amino-4-imidazolecarboxamide <=> 1-(5'-Phosphoribosyl)-5-formamido-4-imidazolecarboxamide. 10-Formyltetrahydrofolate + 1-(5'-Phosphoribosyl)-5-amino-4-imidazolecarboxamide <=> Tetrahydrofolate + 1-(5'-Phosphoribosyl)-5-formamido-4-imidazolecarboxamide (R04560, EC 2.1.2.3). Catalysed by phosphoribosylaminoimidazolecarboxamide formyltransferase / IMP cyclohydrolase: purH.
2-Octaprenyl-6-methoxy-1,4-benzoquinone <=> 2-Octaprenyl-3-methyl-6-methoxy-1,4-benzoquinone. 2-Octaprenyl-6-methoxy-1,4-benzoquinone + S-Adenosyl-L-methionine <=> 2-Octaprenyl-3-methyl-6-methoxy-1,4-benzoquinone + S-Adenosyl-L-homocysteine (R04990). Catalysed by demethylmenaquinone methyltransferase / 2-methoxy-6-polyprenyl-1,4-benzoquinol methylase: ubiE.
Very-long-chain acyl-CoA <=> Very-long-chain alpha-carboxyacyl-CoA. ATP + Very-long-chain acyl-CoA + HCO3- <=> ADP + Orthophosphate + Very-long-chain alpha-carboxyacyl-CoA (R13256, EC 6.4.1.-). Catalysed by acetyl-CoA/propionyl-CoA/long-chain acyl-CoA carboxylase, biotin carboxylase, biotin carboxyl carrier protein: PAC1_08845; propionyl-CoA/long-chain acyl-CoA carboxylase carboxyl transferase subunit: PAC1_08780.
Links Very-long-chain acyl-[acyl-carrier protein] and Very-long-chain trans-2-enoyl-[acyl-carrier protein]. Very-long-chain acyl-[acyl-carrier protein] + NAD+ <=> Very-long-chain trans-2-enoyl-[acyl-carrier protein] + NADH + H+ (R13265, EC 1.3.1.118). Catalysed by meromycolic acid enoyl-[acyl-carrier protein] reductase: PAC1_08060.
Links Sinigrin and Sinigrin-6-phosphate. Sinigrin + Protein N(pi)-phospho-L-histidine <=> Sinigrin-6-phosphate + Protein histidine (R13791, EC 2.7.1.-). Catalysed by beta-glucoside PTS system EIICBA component: PAC1_05810.
UDP-glucose <=> D-Glucose 1-phosphate. UTP + D-Glucose 1-phosphate <=> Diphosphate + UDP-glucose (R00289, EC 2.7.7.9). Catalysed by UTP--glucose-1-phosphate uridylyltransferase: PAC1_02510.
Sucrose <=> D-Fructose. Sucrose + H2O <=> D-Fructose + D-Glucose (R00801, EC 3.2.1.20). Catalysed by alpha-glucosidase: PAC1_08390, PAC1_11915.
UDP-glucose <=> alpha,alpha'-Trehalose 6-phosphate. UDP-glucose + alpha-D-Glucose 6-phosphate <=> UDP + alpha,alpha'-Trehalose 6-phosphate (R02737, EC 2.4.1.15). Catalysed by trehalose 6-phosphate synthase: PAC1_05065.
alpha,alpha'-Trehalose 6-phosphate <=> alpha,alpha-Trehalose. alpha,alpha'-Trehalose 6-phosphate + H2O <=> alpha,alpha-Trehalose + Orthophosphate (R02778, EC 3.1.3.12). Catalysed by trehalose 6-phosphate phosphatase: PAC1_05070.
(S)-3-Methyl-2-oxopentanoic acid + Enzyme N6-(lipoyl)lysine <=> [Dihydrolipoyllysine-residue (2-methylpropanoyl)transferase] S-(2-methylbutanoyl)dihydrolipoyllysine + CO2 (R04225, EC 1.2.4.4). Catalysed by 2-oxoisovalerate dehydrogenase E1 component subunit alpha: PAC1_10600; 2-oxoisovalerate dehydrogenase E1 component subunit beta: PAC1_10595.
Enzyme N6-(dihydrolipoyl)lysine + NAD+ <=> Enzyme N6-(lipoyl)lysine + NADH + H+ (R07618, EC 1.8.1.4). Catalysed by dihydrolipoyl dehydrogenase: PAC1_06405.
Long-chain acyl-[acyl-carrier protein] + NAD+ <=> Long-chain trans-2-enoyl-[acyl-carrier protein] + NADH + H+ (R13261, EC 1.3.1.118). Catalysed by meromycolic acid enoyl-[acyl-carrier protein] reductase: PAC1_08060.
Sinigrin-6-phosphate + H2O <=> Allyl isothiocyanate + Sulfate + D-Glucose 6-phosphate (R13792, EC 3.2.1.86). Catalysed by 6-phospho-beta-glucosidase: PAC1_05995.

Other genes on the map:
PAC1_10445: pyruvate phosphate dikinase [K01006; EC 2.7.9.1]

Modules complete in this genome:
Cysteine biosynthesis, serine => cysteine (M00021)
C10-C20 isoprenoid biosynthesis, bacteria (M00364)
C10-C20 isoprenoid biosynthesis, archaea (M00365)
Histidine biosynthesis, PRPP => histidine (M00026)
Threonine biosynthesis, aspartate => homoserine => threonine (M00018)

Related pathways:
Glycolysis / Gluconeogenesis; Citrate cycle (TCA cycle); Pentose phosphate pathway; Ascorbate and aldarate metabolism; Ubiquinone and other terpenoid-quinone biosynthesis; Arginine biosynthesis; Purine metabolism; Alanine, aspartate and glutamate metabolism; Glycine, serine and threonine metabolism; Monobactam biosynthesis; Cysteine and methionine metabolism; Valine, leucine and isoleucine degradation; Valine, leucine and isoleucine biosynthesis; Lysine biosynthesis; Carbapenem biosynthesis; Histidine metabolism; Tryptophan metabolism; Phenylalanine, tyrosine and tryptophan biosynthesis; Novobiocin biosynthesis; Cyanoamino acid metabolism; Starch and sucrose metabolism; Streptomycin biosynthesis; Glycerophospholipid metabolism; Glyoxylate and dicarboxylate metabolism; Butanoate metabolism; Riboflavin metabolism; Pantothenate and CoA biosynthesis; Porphyrin metabolism; Terpenoid backbone biosynthesis; Biosynthesis of various other secondary metabolites; Biosynthesis of various antibiotics
